A KEGG organism pathway
Organism: Polynucleobacter sp. TUM22923 (Prokaryotes > Bacteria > Betaproteobacteria > Polynucleobacter)
The steps and any description are KEGG's general ones. This genome's genes are matched to them by orthology.
Only part of this genome's gene assignments is listed here. (part 1 of 5)

[Reaction sequence 1 (genes listed for only part of it)]
(1) Acetyl-[acyl-carrier protein] + Malonyl-[acyl-carrier protein] <=> Acetoacetyl-[acp]. Acetyl-[acyl-carrier protein] + Malonyl-[acyl-carrier protein] <=> Acetoacetyl-[acp] + CO2 + Acyl-carrier protein (R04355, EC 2.3.1.179). Catalysed by 3-oxoacyl-[acyl-carrier-protein] synthase II: fabF (TUM22923_12320).
(2) Acetoacetyl-[acp] <=> (3R)-3-Hydroxybutanoyl-[acyl-carrier protein]. Reaction R04533.
(3) (3R)-3-Hydroxybutanoyl-[acyl-carrier protein] <=> But-2-enoyl-[acyl-carrier protein]. (3R)-3-Hydroxybutanoyl-[acyl-carrier protein] <=> But-2-enoyl-[acyl-carrier protein] + H2O (R04428, EC 4.2.1.59). Catalysed by 3-hydroxyacyl-[acyl-carrier-protein] dehydratase: fabZ (TUM22923_11120).
(4) But-2-enoyl-[acyl-carrier protein] <=> Butyryl-[acp]. Butyryl-[acp] + NAD+ <=> But-2-enoyl-[acyl-carrier protein] + NADH + H+ (R04429, EC 1.3.1.9). Catalysed by enoyl-[acyl-carrier protein] reductase I: fabI (TUM22923_05260). Alternatively: Butyryl-[acp] + NADP+ <=> But-2-enoyl-[acyl-carrier protein] + NADPH + H+ (R04430, EC 1.3.1.10). Catalysed by enoyl-[acyl-carrier protein] reductase I: fabI.
(5) Butyryl-[acp] + Malonyl-[acyl-carrier protein] <=> 3-Oxohexanoyl-[acp]. Butyryl-[acp] + Malonyl-[acyl-carrier protein] <=> 3-Oxohexanoyl-[acp] + CO2 + Acyl-carrier protein (R04952, EC 2.3.1.179). Catalysed by 3-oxoacyl-[acyl-carrier-protein] synthase II: fabF.
(6) 3-Oxohexanoyl-[acp] <=> (3R)-3-Hydroxyhexanoyl-[acyl-carrier protein]. Reaction R04953.
(7) (3R)-3-Hydroxyhexanoyl-[acyl-carrier protein] <=> trans-Hex-2-enoyl-[acp]. (3R)-3-Hydroxyhexanoyl-[acyl-carrier protein] <=> trans-Hex-2-enoyl-[acp] + H2O (R04954, EC 4.2.1.59). Catalysed by 3-hydroxyacyl-[acyl-carrier-protein] dehydratase: fabZ.
(8) trans-Hex-2-enoyl-[acp] <=> Hexanoyl-[acp]. Hexanoyl-[acp] + NAD+ <=> trans-Hex-2-enoyl-[acp] + NADH + H+ (R04955, EC 1.3.1.9). Catalysed by enoyl-[acyl-carrier protein] reductase I: fabI. Alternatively: Hexanoyl-[acp] + NADP+ <=> trans-Hex-2-enoyl-[acp] + NADPH + H+ (R04956, EC 1.3.1.10). Catalysed by enoyl-[acyl-carrier protein] reductase I: fabI.
(9) Hexanoyl-[acp] + Malonyl-[acyl-carrier protein] <=> 3-Oxooctanoyl-[acp]. Hexanoyl-[acp] + Malonyl-[acyl-carrier protein] <=> 3-Oxooctanoyl-[acp] + CO2 + Acyl-carrier protein (R04957, EC 2.3.1.179). Catalysed by 3-oxoacyl-[acyl-carrier-protein] synthase II: fabF.
(10) 3-Oxooctanoyl-[acp] <=> (3R)-3-Hydroxyoctanoyl-[acyl-carrier protein]. Reaction R04536.
(11) (3R)-3-Hydroxyoctanoyl-[acyl-carrier protein] <=> trans-Oct-2-enoyl-[acp]. (3R)-3-Hydroxyoctanoyl-[acyl-carrier protein] <=> trans-Oct-2-enoyl-[acp] + H2O (R04537, EC 4.2.1.59). Catalysed by 3-hydroxyacyl-[acyl-carrier-protein] dehydratase: fabZ.
(12) trans-Oct-2-enoyl-[acp] <=> Octanoyl-[acp]. Octanoyl-[acp] + NAD+ <=> trans-Oct-2-enoyl-[acp] + NADH + H+ (R04958, EC 1.3.1.9). Catalysed by enoyl-[acyl-carrier protein] reductase I: fabI. Alternatively: Octanoyl-[acp] + NADP+ <=> trans-Oct-2-enoyl-[acp] + NADPH + H+ (R04959, EC 1.3.1.10). Catalysed by enoyl-[acyl-carrier protein] reductase I: fabI.
(13) Octanoyl-[acp] + Malonyl-[acyl-carrier protein] <=> 3-Oxodecanoyl-[acp]. Octanoyl-[acp] + Malonyl-[acyl-carrier protein] <=> 3-Oxodecanoyl-[acp] + CO2 + Acyl-carrier protein (R04960, EC 2.3.1.179). Catalysed by 3-oxoacyl-[acyl-carrier-protein] synthase II: fabF.
(14) 3-Oxodecanoyl-[acp] <=> (3R)-3-Hydroxydecanoyl-[acyl-carrier protein]. Reaction R04534.
(15) (3R)-3-Hydroxydecanoyl-[acyl-carrier protein] <=> trans-Dec-2-enoyl-[acp]. (3R)-3-Hydroxydecanoyl-[acyl-carrier protein] <=> trans-Dec-2-enoyl-[acp] + H2O (R04535, EC 4.2.1.59). Catalysed by 3-hydroxyacyl-[acyl-carrier-protein] dehydratase: fabZ.
(16) trans-Dec-2-enoyl-[acp] <=> Decanoyl-[acp]. Decanoyl-[acp] + NAD+ <=> trans-Dec-2-enoyl-[acp] + NADH + H+ (R04961, EC 1.3.1.9). Catalysed by enoyl-[acyl-carrier protein] reductase I: fabI. Alternatively: Decanoyl-[acp] + NADP+ <=> trans-Dec-2-enoyl-[acp] + NADPH + H+ (R04962, EC 1.3.1.10). Catalysed by enoyl-[acyl-carrier protein] reductase I: fabI.
(17) Decanoyl-[acp] + Malonyl-[acyl-carrier protein] <=> 3-Oxododecanoyl-[acp]. Decanoyl-[acp] + Malonyl-[acyl-carrier protein] <=> 3-Oxododecanoyl-[acp] + CO2 + Acyl-carrier protein (R04963, EC 2.3.1.179). Catalysed by 3-oxoacyl-[acyl-carrier-protein] synthase II: fabF.
(18) 3-Oxododecanoyl-[acp] <=> (3R)-3-Hydroxydodecanoyl-[acyl-carrier protein]. Reaction R04964.
(19) (3R)-3-Hydroxydodecanoyl-[acyl-carrier protein] <=> trans-Dodec-2-enoyl-[acp]. (3R)-3-Hydroxydodecanoyl-[acyl-carrier protein] <=> trans-Dodec-2-enoyl-[acp] + H2O (R04965, EC 4.2.1.59). Catalysed by 3-hydroxyacyl-[acyl-carrier-protein] dehydratase: fabZ.
(20) trans-Dodec-2-enoyl-[acp] <=> Dodecanoyl-[acyl-carrier protein]. Dodecanoyl-[acyl-carrier protein] + NAD+ <=> trans-Dodec-2-enoyl-[acp] + NADH + H+ (R04724, EC 1.3.1.9). Catalysed by enoyl-[acyl-carrier protein] reductase I: fabI. Alternatively: Dodecanoyl-[acyl-carrier protein] + NADP+ <=> trans-Dodec-2-enoyl-[acp] + NADPH + H+ (R04725, EC 1.3.1.10). Catalysed by enoyl-[acyl-carrier protein] reductase I: fabI.
(21) Dodecanoyl-[acyl-carrier protein] + Malonyl-[acyl-carrier protein] <=> 3-Oxotetradecanoyl-[acp]. Dodecanoyl-[acyl-carrier protein] + Malonyl-[acyl-carrier protein] <=> 3-Oxotetradecanoyl-[acp] + CO2 + Acyl-carrier protein (R04726, EC 2.3.1.179). Catalysed by 3-oxoacyl-[acyl-carrier-protein] synthase II: fabF.
(22) 3-Oxotetradecanoyl-[acp] <=> (3R)-3-Hydroxytetradecanoyl-[acyl-carrier protein]. Reaction R04566.
(23) (3R)-3-Hydroxytetradecanoyl-[acyl-carrier protein] <=> trans-Tetradec-2-enoyl-[acp]. (3R)-3-Hydroxytetradecanoyl-[acyl-carrier protein] <=> trans-Tetradec-2-enoyl-[acp] + H2O (R04568, EC 4.2.1.59). Catalysed by 3-hydroxyacyl-[acyl-carrier-protein] dehydratase: fabZ.
(24) trans-Tetradec-2-enoyl-[acp] <=> Tetradecanoyl-[acp]. Tetradecanoyl-[acp] + NAD+ <=> trans-Tetradec-2-enoyl-[acp] + NADH + H+ (R04966, EC 1.3.1.9). Catalysed by enoyl-[acyl-carrier protein] reductase I: fabI. Alternatively: Tetradecanoyl-[acp] + NADP+ <=> trans-Tetradec-2-enoyl-[acp] + NADPH + H+ (R04967, EC 1.3.1.10). Catalysed by enoyl-[acyl-carrier protein] reductase I: fabI.
(25) Tetradecanoyl-[acp] + Malonyl-[acyl-carrier protein] <=> 3-Oxohexadecanoyl-[acp]. Tetradecanoyl-[acp] + Malonyl-[acyl-carrier protein] <=> 3-Oxohexadecanoyl-[acp] + CO2 + Acyl-carrier protein (R04968, EC 2.3.1.179). Catalysed by 3-oxoacyl-[acyl-carrier-protein] synthase II: fabF.
(26) 3-Oxohexadecanoyl-[acp] <=> (3R)-3-Hydroxypalmitoyl-[acyl-carrier protein]. Reaction R04543.
(27) (3R)-3-Hydroxypalmitoyl-[acyl-carrier protein] <=> trans-Hexadec-2-enoyl-[acp]. (3R)-3-Hydroxypalmitoyl-[acyl-carrier protein] <=> trans-Hexadec-2-enoyl-[acp] + H2O (R04544, EC 4.2.1.59). Catalysed by 3-hydroxyacyl-[acyl-carrier-protein] dehydratase: fabZ.
(28) trans-Hexadec-2-enoyl-[acp] <=> Hexadecanoyl-[acp]. Hexadecanoyl-[acp] + NAD+ <=> trans-Hexadec-2-enoyl-[acp] + NADH + H+ (R04969, EC 1.3.1.9). Catalysed by enoyl-[acyl-carrier protein] reductase I: fabI. Alternatively: Hexadecanoyl-[acp] + NADP+ <=> trans-Hexadec-2-enoyl-[acp] + NADPH + H+ (R04970, EC 1.3.1.10). Catalysed by enoyl-[acyl-carrier protein] reductase I: fabI.

[Reaction sequence 2 (genes listed for only part of it)]
(1) GTP <=> Formamidopyrimidine nucleoside triphosphate. GTP + H2O <=> Formamidopyrimidine nucleoside triphosphate (R00428, EC 3.5.4.16). Catalysed by GTP cyclohydrolase IA: folE (TUM22923_03030).
(2) Formamidopyrimidine nucleoside triphosphate <=> 2,5-Diaminopyrimidine nucleoside triphosphate. Formamidopyrimidine nucleoside triphosphate + H2O <=> 2,5-Diaminopyrimidine nucleoside triphosphate + Formate (R05046, EC 3.5.4.16). Catalysed by GTP cyclohydrolase IA: folE.
(3) 2,5-Diaminopyrimidine nucleoside triphosphate <=> 2,5-Diamino-6-(5'-triphosphoryl-3',4'-trihydroxy-2'-oxopentyl)-amino-4-oxopyrimidine (R05048, EC 3.5.4.16). Catalysed by GTP cyclohydrolase IA: folE.
(4) 2,5-Diamino-6-(5'-triphosphoryl-3',4'-trihydroxy-2'-oxopentyl)-amino-4-oxopyrimidine <=> 7,8-Dihydroneopterin 3'-triphosphate. 7,8-Dihydroneopterin 3'-triphosphate + H2O <=> 2,5-Diamino-6-(5'-triphosphoryl-3',4'-trihydroxy-2'-oxopentyl)-amino-4-oxopyrimidine (R04639, EC 3.5.4.16). Catalysed by GTP cyclohydrolase IA: folE.
(5) 7,8-Dihydroneopterin 3'-triphosphate <=> Dihydroneopterin phosphate. 7,8-Dihydroneopterin 3'-triphosphate + H2O <=> Dihydroneopterin phosphate + Diphosphate (R04638, EC 3.6.1.67). Catalysed by dihydroneopterin triphosphate diphosphatase: ntpA (TUM22923_16310).
(6) Dihydroneopterin phosphate <=> 7,8-Dihydroneopterin. Reaction R04621.
(7) 7,8-Dihydroneopterin <=> 6-(Hydroxymethyl)-7,8-dihydropterin. 7,8-Dihydroneopterin <=> Glycolaldehyde + 6-(Hydroxymethyl)-7,8-dihydropterin (R03504, EC 4.1.2.25). Catalysed by 7,8-dihydroneopterin aldolase/epimerase/oxygenase: folB (TUM22923_17350).
(8) 6-(Hydroxymethyl)-7,8-dihydropterin <=> 6-Hydroxymethyl-7,8-dihydropterin diphosphate. ATP + 6-(Hydroxymethyl)-7,8-dihydropterin <=> AMP + 6-Hydroxymethyl-7,8-dihydropterin diphosphate (R03503, EC 2.7.6.3). Catalysed by 2-amino-4-hydroxy-6-hydroxymethyldihydropteridine diphosphokinase: folK (TUM22923_15000).
(9) From the product of step 7: 6-(Hydroxymethyl)-7,8-dihydropterin <=> Dihydropteroate. 6-(Hydroxymethyl)-7,8-dihydropterin + 4-Aminobenzoate <=> Dihydropteroate + H2O (R03066, EC 2.5.1.15). Catalysed by dihydropteroate synthase: folP (TUM22923_06750).
(10) From the product of step 8: 6-Hydroxymethyl-7,8-dihydropterin diphosphate <=> Dihydropteroate. 6-Hydroxymethyl-7,8-dihydropterin diphosphate + 4-Aminobenzoate <=> Diphosphate + Dihydropteroate (R03067, EC 2.5.1.15). Catalysed by dihydropteroate synthase: folP.
(11) Dihydropteroate <=> Dihydrofolate. ATP + Dihydropteroate + L-Glutamate <=> ADP + Orthophosphate + Dihydrofolate (R02237, EC 6.3.2.12, 6.3.2.17). Catalysed by dihydrofolate synthase / folylpolyglutamate synthase: folC (TUM22923_08820).
(12) Dihydrofolate <=> Tetrahydrofolate. Tetrahydrofolate + NAD+ <=> Dihydrofolate + NADH + H+ (R00936, EC 1.5.1.3). Catalysed by dihydrofolate reductase: folA (TUM22923_12540). Alternatively: Tetrahydrofolate + NADP+ <=> Dihydrofolate + NADPH + H+ (R00939, EC 1.5.1.3). Catalysed by dihydrofolate reductase: folA.

[Reaction sequence 3]
(1) Pyruvate <=> (S)-2-Acetolactate. (S)-2-Acetolactate + CO2 <=> 2 Pyruvate (R00226, EC 2.2.1.6). Catalysed by acetolactate synthase I/II/III large subunit: ilvB (TUM22923_06190); acetolactate synthase I/III small subunit: ilvH (TUM22923_06200).
(2) (S)-2-Acetolactate <=> 3-Hydroxy-3-methyl-2-oxobutanoic acid (R05071, EC 1.1.1.86). Catalysed by ketol-acid reductoisomerase: ilvC (TUM22923_06210).
(3) 3-Hydroxy-3-methyl-2-oxobutanoic acid => (R)-2,3-Dihydroxy-3-methylbutanoate. (R)-2,3-Dihydroxy-3-methylbutanoate + NADP+ <=> 3-Hydroxy-3-methyl-2-oxobutanoic acid + NADPH + H+ (R04440, EC 1.1.1.86). Catalysed by ketol-acid reductoisomerase: ilvC.
  Alternative to steps 2-3: (S)-2-Acetolactate => (R)-2,3-Dihydroxy-3-methylbutanoate. (R)-2,3-Dihydroxy-3-methylbutanoate + NADP+ <=> (S)-2-Acetolactate + NADPH + H+ (R04439, EC 1.1.1.86). Catalysed by ketol-acid reductoisomerase: ilvC.
(4) (R)-2,3-Dihydroxy-3-methylbutanoate <=> 3-Methyl-2-oxobutanoic acid. (R)-2,3-Dihydroxy-3-methylbutanoate <=> 3-Methyl-2-oxobutanoic acid + H2O (R04441, EC 4.2.1.9). Catalysed by dihydroxy-acid dehydratase: ilvD_1 (TUM22923_04600).
(5) 3-Methyl-2-oxobutanoic acid <=> L-Valine. L-Valine + 2-Oxoglutarate <=> 3-Methyl-2-oxobutanoic acid + L-Glutamate (R01214, EC 2.6.1.42). Catalysed by branched-chain amino acid aminotransferase: ilvE (TUM22923_15480).
(6) New starting compound: 2-Oxobutanoate <=> (S)-2-Aceto-2-hydroxybutanoate. Pyruvate + 2-Oxobutanoate <=> (S)-2-Aceto-2-hydroxybutanoate + CO2 (R08648, EC 2.2.1.6). Catalysed by acetolactate synthase I/II/III large subunit: ilvB; acetolactate synthase I/III small subunit: ilvH.
(7) (S)-2-Aceto-2-hydroxybutanoate <=> (R)-3-Hydroxy-3-methyl-2-oxopentanoate (R05069, EC 1.1.1.86). Catalysed by ketol-acid reductoisomerase: ilvC.
(8) (R)-3-Hydroxy-3-methyl-2-oxopentanoate => (R)-2,3-Dihydroxy-3-methylpentanoate. (R)-2,3-Dihydroxy-3-methylpentanoate + NADP+ <=> (R)-3-Hydroxy-3-methyl-2-oxopentanoate + NADPH + H+ (R05068, EC 1.1.1.86). Catalysed by ketol-acid reductoisomerase: ilvC.
(9) (R)-2,3-Dihydroxy-3-methylpentanoate <=> (S)-3-Methyl-2-oxopentanoic acid. (R)-2,3-Dihydroxy-3-methylpentanoate <=> (S)-3-Methyl-2-oxopentanoic acid + H2O (R05070, EC 4.2.1.9). Catalysed by dihydroxy-acid dehydratase: ilvD_1.
(10) (S)-3-Methyl-2-oxopentanoic acid <=> L-Isoleucine. L-Isoleucine + 2-Oxoglutarate <=> (S)-3-Methyl-2-oxopentanoic acid + L-Glutamate (R02199, EC 2.6.1.42). Catalysed by branched-chain amino acid aminotransferase: ilvE.

[Reaction sequence 4]
(1) 5-Phospho-alpha-D-ribose 1-diphosphate + L-Glutamine <=> 5-Phosphoribosylamine. 5-Phosphoribosylamine + Diphosphate + L-Glutamate <=> L-Glutamine + 5-Phospho-alpha-D-ribose 1-diphosphate + H2O (R01072, EC 2.4.2.14). Catalysed by amidophosphoribosyltransferase: purF (TUM22923_08790).
(2) 5-Phosphoribosylamine <=> 5'-Phosphoribosylglycinamide. ATP + 5-Phosphoribosylamine + Glycine <=> ADP + Orthophosphate + 5'-Phosphoribosylglycinamide (R04144, EC 6.3.4.13). Catalysed by phosphoribosylamine---glycine ligase: purD (TUM22923_04050).
(3) 5'-Phosphoribosylglycinamide <=> 5'-Phosphoribosyl-N-formylglycinamide. 10-Formyltetrahydrofolate + 5'-Phosphoribosylglycinamide <=> Tetrahydrofolate + 5'-Phosphoribosyl-N-formylglycinamide (R04325, EC 2.1.2.2). Catalysed by phosphoribosylglycinamide formyltransferase 1: purN (TUM22923_14760).
(4) 5'-Phosphoribosyl-N-formylglycinamide <=> 2-(Formamido)-N1-(5'-phosphoribosyl)acetamidine. ATP + 5'-Phosphoribosyl-N-formylglycinamide + L-Glutamine + H2O <=> ADP + Orthophosphate + 2-(Formamido)-N1-(5'-phosphoribosyl)acetamidine + L-Glutamate (R04463, EC 6.3.5.3). Catalysed by phosphoribosylformylglycinamidine synthase: purL (TUM22923_08230).
(5) 2-(Formamido)-N1-(5'-phosphoribosyl)acetamidine <=> Aminoimidazole ribotide. ATP + 2-(Formamido)-N1-(5'-phosphoribosyl)acetamidine <=> ADP + Orthophosphate + Aminoimidazole ribotide (R04208, EC 6.3.3.1). Catalysed by phosphoribosylformylglycinamidine cyclo-ligase: purM (TUM22923_14950).
(6) Aminoimidazole ribotide <=> 5-Carboxyamino-1-(5-phospho-D-ribosyl)imidazole. ATP + Aminoimidazole ribotide + HCO3- <=> ADP + Orthophosphate + 5-Carboxyamino-1-(5-phospho-D-ribosyl)imidazole (R07404, EC 6.3.4.18). Catalysed by 5-(carboxyamino)imidazole ribonucleotide synthase: purK (TUM22923_15420).
(7) 5-Carboxyamino-1-(5-phospho-D-ribosyl)imidazole <=> 1-(5-Phospho-D-ribosyl)-5-amino-4-imidazolecarboxylate (R07405, EC 5.4.99.18). Catalysed by 5-(carboxyamino)imidazole ribonucleotide mutase: purE (TUM22923_15430).
(8) 1-(5-Phospho-D-ribosyl)-5-amino-4-imidazolecarboxylate <=> 1-(5'-Phosphoribosyl)-5-amino-4-(N-succinocarboxamide)-imidazole. ATP + 1-(5-Phospho-D-ribosyl)-5-amino-4-imidazolecarboxylate + L-Aspartate <=> ADP + Orthophosphate + 1-(5'-Phosphoribosyl)-5-amino-4-(N-succinocarboxamide)-imidazole (R04591, EC 6.3.2.6). Catalysed by phosphoribosylaminoimidazole-succinocarboxamide synthase: purC (TUM22923_15440).
(9) 1-(5'-Phosphoribosyl)-5-amino-4-(N-succinocarboxamide)-imidazole <=> 1-(5'-Phosphoribosyl)-5-amino-4-imidazolecarboxamide. 1-(5'-Phosphoribosyl)-5-amino-4-(N-succinocarboxamide)-imidazole <=> Fumarate + 1-(5'-Phosphoribosyl)-5-amino-4-imidazolecarboxamide (R04559, EC 4.3.2.2). Catalysed by adenylosuccinate lyase: purB (TUM22923_15280).
(10) 1-(5'-Phosphoribosyl)-5-amino-4-imidazolecarboxamide <=> 1-(5'-Phosphoribosyl)-5-formamido-4-imidazolecarboxamide. 10-Formyltetrahydrofolate + 1-(5'-Phosphoribosyl)-5-amino-4-imidazolecarboxamide <=> Tetrahydrofolate + 1-(5'-Phosphoribosyl)-5-formamido-4-imidazolecarboxamide (R04560, EC 2.1.2.3). Catalysed by phosphoribosylaminoimidazolecarboxamide formyltransferase / IMP cyclohydrolase: purH (TUM22923_16170).
(11) 1-(5'-Phosphoribosyl)-5-formamido-4-imidazolecarboxamide <=> IMP. IMP + H2O <=> 1-(5'-Phosphoribosyl)-5-formamido-4-imidazolecarboxamide (R01127, EC 3.5.4.10). Catalysed by phosphoribosylaminoimidazolecarboxamide formyltransferase / IMP cyclohydrolase: purH.

[Reaction sequence 5 (genes listed for only part of it)]
(1) 5-Phospho-alpha-D-ribose 1-diphosphate <=> 1-(5-Phospho-D-ribosyl)-ATP. 1-(5-Phospho-D-ribosyl)-ATP + Diphosphate <=> ATP + 5-Phospho-alpha-D-ribose 1-diphosphate (R01071, EC 2.4.2.17). Catalysed by ATP phosphoribosyltransferase: hisG (TUM22923_01010); ATP phosphoribosyltransferase regulatory subunit: hisZ (TUM22923_09640).
(2) 1-(5-Phospho-D-ribosyl)-ATP <=> Phosphoribosyl-AMP. 1-(5-Phospho-D-ribosyl)-ATP + H2O <=> Phosphoribosyl-AMP + Diphosphate (R04035, EC 3.6.1.31). Catalysed by phosphoribosyl-ATP pyrophosphohydrolase: hisE (TUM22923_01090).
(3) Phosphoribosyl-AMP <=> 5-(5-Phospho-D-ribosylaminoformimino)-1-(5-phosphoribosyl)-imidazole-4-carboxamide. Phosphoribosyl-AMP + H2O <=> 5-(5-Phospho-D-ribosylaminoformimino)-1-(5-phosphoribosyl)-imidazole-4-carboxamide (R04037, EC 3.5.4.19). Catalysed by phosphoribosyl-AMP cyclohydrolase: hisI (TUM22923_01080).
(4) 5-(5-Phospho-D-ribosylaminoformimino)-1-(5-phosphoribosyl)-imidazole-4-carboxamide <=> N-(5'-Phospho-D-1'-ribulosylformimino)-5-amino-1-(5''-phospho-D-ribosyl)-4-imidazolecarboxamide (R04640, EC 5.3.1.16). Catalysed by phosphoribosylformimino-5-aminoimidazole carboxamide ribotide isomerase: hisA (TUM22923_01060).
(5) N-(5'-Phospho-D-1'-ribulosylformimino)-5-amino-1-(5''-phospho-D-ribosyl)-4-imidazolecarboxamide <=> D-erythro-1-(Imidazol-4-yl)glycerol 3-phosphate. N-(5'-Phospho-D-1'-ribulosylformimino)-5-amino-1-(5''-phospho-D-ribosyl)-4-imidazolecarboxamide + L-Glutamine <=> D-erythro-1-(Imidazol-4-yl)glycerol 3-phosphate + 1-(5'-Phosphoribosyl)-5-amino-4-imidazolecarboxamide + L-Glutamate (R04558, EC 4.3.2.10). Catalysed by imidazole glycerol-phosphate synthase subunit HisF: hisF (TUM22923_01070); imidazole glycerol-phosphate synthase subunit HisH: hisH (TUM22923_01050).
(6) D-erythro-1-(Imidazol-4-yl)glycerol 3-phosphate <=> 3-(Imidazol-4-yl)-2-oxopropyl phosphate. D-erythro-1-(Imidazol-4-yl)glycerol 3-phosphate <=> 3-(Imidazol-4-yl)-2-oxopropyl phosphate + H2O (R03457, EC 4.2.1.19). Catalysed by imidazoleglycerol-phosphate dehydratase: hisB (TUM22923_01040).
(7) 3-(Imidazol-4-yl)-2-oxopropyl phosphate <=> L-Histidinol phosphate. L-Histidinol phosphate + 2-Oxoglutarate <=> 3-(Imidazol-4-yl)-2-oxopropyl phosphate + L-Glutamate (R03243, EC 2.6.1.9). Catalysed by histidinol-phosphate aminotransferase: hisC (TUM22923_01030), hisC2 (TUM22923_12860).
(8) L-Histidinol phosphate <=> L-Histidinol. Reaction R03013.
(9) L-Histidinol <=> L-Histidinal. L-Histidinol + NAD+ <=> L-Histidinal + NADH + H+ (R03012, EC 1.1.1.23). Catalysed by histidinol dehydrogenase: hisD (TUM22923_01020).
(10) L-Histidinal <=> L-Histidine. L-Histidinal + H2O + NAD+ <=> L-Histidine + NADH + H+ (R01163, EC 1.1.1.23). Catalysed by histidinol dehydrogenase: hisD.

[Reaction sequence 6]
(1) Oxaloacetate <=> Phosphoenolpyruvate. GTP + Oxaloacetate <=> GDP + Phosphoenolpyruvate + CO2 (R00431, EC 4.1.1.32). Catalysed by phosphoenolpyruvate carboxykinase (GTP): pckG (TUM22923_18450). Alternatively: ITP + Oxaloacetate <=> IDP + Phosphoenolpyruvate + CO2 (R00726, EC 4.1.1.32). Catalysed by phosphoenolpyruvate carboxykinase (GTP): pckG.
(2) Phosphoenolpyruvate <=> 2-Phospho-D-glycerate. 2-Phospho-D-glycerate <=> Phosphoenolpyruvate + H2O (R00658, EC 4.2.1.11). Catalysed by enolase 1/2/3: eno (TUM22923_08280).
(3) 2-Phospho-D-glycerate <=> 3-Phospho-D-glycerate (R01518, EC 5.4.2.11). Catalysed by 2,3-bisphosphoglycerate-dependent phosphoglycerate mutase: gpmA (TUM22923_16890); 2,3-bisphosphoglycerate-dependent phosphoglycerate mutase: gpmB (TUM22923_17790).
(4) 3-Phospho-D-glycerate <=> 3-Phospho-D-glyceroyl phosphate. ATP + 3-Phospho-D-glycerate <=> ADP + 3-Phospho-D-glyceroyl phosphate (R01512, EC 2.7.2.3). Catalysed by phosphoglycerate kinase: pgk (TUM22923_15470).
(5) 3-Phospho-D-glyceroyl phosphate <=> D-Glyceraldehyde 3-phosphate. D-Glyceraldehyde 3-phosphate + Orthophosphate + NAD+ <=> 3-Phospho-D-glyceroyl phosphate + NADH + H+ (R01061, EC 1.2.1.12). Catalysed by glyceraldehyde 3-phosphate dehydrogenase (phosphorylating): gap (TUM22923_02240).
(6) D-Glyceraldehyde 3-phosphate <=> Glycerone phosphate (R01015, EC 5.3.1.1). Catalysed by triosephosphate isomerase (TIM): tpiA (TUM22923_06330).
(7) Glycerone phosphate + D-Glyceraldehyde 3-phosphate <=> D-Fructose 1,6-bisphosphate. D-Fructose 1,6-bisphosphate <=> Glycerone phosphate + D-Glyceraldehyde 3-phosphate (R01068, EC 4.1.2.13). Catalysed by fructose-bisphosphate aldolase, class II: cbbA (TUM22923_15450).
(8) D-Fructose 1,6-bisphosphate <=> D-Fructose 6-phosphate. D-Fructose 1,6-bisphosphate + H2O <=> D-Fructose 6-phosphate + Orthophosphate (R00762, EC 3.1.3.11). Catalysed by fructose-1,6-bisphosphatase I: fbp (TUM22923_04490).

[Reaction sequence 7 (genes listed for only part of it)]
(1) L-Aspartate <=> 4-Phospho-L-aspartate. ATP + L-Aspartate <=> ADP + 4-Phospho-L-aspartate (R00480, EC 2.7.2.4). Catalysed by aspartate kinase: ask (TUM22923_07610).
(2) 4-Phospho-L-aspartate <=> L-Aspartate 4-semialdehyde. L-Aspartate 4-semialdehyde + Orthophosphate + NADP+ <=> 4-Phospho-L-aspartate + NADPH + H+ (R02291, EC 1.2.1.11). Catalysed by aspartate-semialdehyde dehydrogenase: asd (TUM22923_08890).
(3) L-Aspartate 4-semialdehyde <=> (2S,4S)-4-Hydroxy-2,3,4,5-tetrahydrodipicolinate. Reaction R10147.
(4) (2S,4S)-4-Hydroxy-2,3,4,5-tetrahydrodipicolinate <=> 2,3,4,5-Tetrahydrodipicolinate. 2,3,4,5-Tetrahydrodipicolinate + NAD+ + H2O <=> (2S,4S)-4-Hydroxy-2,3,4,5-tetrahydrodipicolinate + NADH + H+ (R04198, EC 1.17.1.8). Catalysed by 4-hydroxy-tetrahydrodipicolinate reductase: dapB (TUM22923_02270). Alternatively: 2,3,4,5-Tetrahydrodipicolinate + NADP+ + H2O <=> (2S,4S)-4-Hydroxy-2,3,4,5-tetrahydrodipicolinate + NADPH + H+ (R04199, EC 1.17.1.8). Catalysed by 4-hydroxy-tetrahydrodipicolinate reductase: dapB.
(5) 2,3,4,5-Tetrahydrodipicolinate <=> N-Succinyl-2-L-amino-6-oxoheptanedioate. Succinyl-CoA + 2,3,4,5-Tetrahydrodipicolinate + H2O <=> CoA + N-Succinyl-2-L-amino-6-oxoheptanedioate (R04365, EC 2.3.1.117). Catalysed by 2,3,4,5-tetrahydropyridine-2,6-dicarboxylate N-succinyltransferase: dapD (TUM22923_11290).
(6) N-Succinyl-2-L-amino-6-oxoheptanedioate <=> N-Succinyl-LL-2,6-diaminoheptanedioate. N-Succinyl-LL-2,6-diaminoheptanedioate + 2-Oxoglutarate <=> N-Succinyl-2-L-amino-6-oxoheptanedioate + L-Glutamate (R04475, EC 2.6.1.17). Catalysed by acetylornithine/N-succinyldiaminopimelate aminotransferase: argD (TUM22923_14680).
(7) N-Succinyl-LL-2,6-diaminoheptanedioate <=> LL-2,6-Diaminoheptanedioate. N-Succinyl-LL-2,6-diaminoheptanedioate + H2O <=> Succinate + LL-2,6-Diaminoheptanedioate (R02734, EC 3.5.1.18). Catalysed by succinyl-diaminopimelate desuccinylase: dapE (TUM22923_11300).
(8) LL-2,6-Diaminoheptanedioate <=> meso-2,6-Diaminoheptanedioate (R02735, EC 5.1.1.7). Catalysed by diaminopimelate epimerase: dapF (TUM22923_17460).
(9) meso-2,6-Diaminoheptanedioate <=> L-Lysine. meso-2,6-Diaminoheptanedioate <=> L-Lysine + CO2 (R00451, EC 4.1.1.20). Catalysed by diaminopimelate decarboxylase: lysA (TUM22923_00810).

[Reaction sequence 8]
(1) ADP <=> dADP. dADP + Thioredoxin disulfide + H2O <=> Thioredoxin + ADP (R02017, EC 1.17.4.1). Catalysed by ribonucleoside-diphosphate reductase alpha chain: nrdA (TUM22923_02000); ribonucleoside-diphosphate reductase beta chain: nrdB (TUM22923_02010).
(2) dADP <=> dATP. ATP + dADP <=> ADP + dATP (R01137, EC 2.7.4.6). Catalysed by nucleoside-diphosphate kinase: ndk (TUM22923_09750).
(3) New starting compound: GDP <=> dGDP. dGDP + Thioredoxin disulfide + H2O <=> GDP + Thioredoxin (R02019, EC 1.17.4.1). Catalysed by ribonucleoside-diphosphate reductase alpha chain: nrdA; ribonucleoside-diphosphate reductase beta chain: nrdB.
(4) dGDP <=> dGTP. ATP + dGDP <=> ADP + dGTP (R01857, EC 2.7.4.6). Catalysed by nucleoside-diphosphate kinase: ndk.
(5) New starting compound: CDP <=> dCDP. dCDP + Thioredoxin disulfide + H2O <=> Thioredoxin + CDP (R02024, EC 1.17.4.1). Catalysed by ribonucleoside-diphosphate reductase alpha chain: nrdA; ribonucleoside-diphosphate reductase beta chain: nrdB.
(6) dCDP <=> dCTP. ATP + dCDP <=> ADP + dCTP (R02326, EC 2.7.4.6). Catalysed by nucleoside-diphosphate kinase: ndk.
(7) New starting compound: UDP <=> dUDP. dUDP + Thioredoxin disulfide + H2O <=> Thioredoxin + UDP (R02018, EC 1.17.4.1). Catalysed by ribonucleoside-diphosphate reductase alpha chain: nrdA; ribonucleoside-diphosphate reductase beta chain: nrdB.
(8) dUDP <=> dUTP. ATP + dUDP <=> ADP + dUTP (R02331, EC 2.7.4.6). Catalysed by nucleoside-diphosphate kinase: ndk.

[Reaction sequence 9 (genes listed for only part of it)]
(1) L-Glutamate <=> L-Glutamyl-tRNA(Glu). tRNA(Glu) + L-Glutamate + ATP <=> L-Glutamyl-tRNA(Glu) + Diphosphate + AMP (R05578, EC 6.1.1.17). Catalysed by glutamyl-tRNA synthetase: gltX (TUM22923_08310).
(2) L-Glutamyl-tRNA(Glu) <=> (S)-4-Amino-5-oxopentanoate. L-Glutamyl-tRNA(Glu) + NADPH + H+ <=> (S)-4-Amino-5-oxopentanoate + tRNA(Glu) + NADP+ (R04109, EC 1.2.1.70). Catalysed by glutamyl-tRNA reductase: hemA (TUM22923_01310).
(3) (S)-4-Amino-5-oxopentanoate <=> 5-Aminolevulinate. 5-Aminolevulinate <=> (S)-4-Amino-5-oxopentanoate (R02272, EC 5.4.3.8). Catalysed by glutamate-1-semialdehyde 2,1-aminomutase: hemL (TUM22923_02350).
(4) 5-Aminolevulinate <=> Porphobilinogen. 2 5-Aminolevulinate <=> Porphobilinogen + 2 H2O (R00036, EC 4.2.1.24). Catalysed by porphobilinogen synthase: hemB (TUM22923_00780).
(5) Porphobilinogen <=> Hydroxymethylbilane. 4 Porphobilinogen + H2O <=> Hydroxymethylbilane + 4 Ammonia (R00084, EC 2.5.1.61). Catalysed by hydroxymethylbilane synthase: hemC (TUM22923_04370).
(6) Hydroxymethylbilane <=> Uroporphyrinogen III. Reaction R03165.
(7) Uroporphyrinogen III <=> Coproporphyrinogen III. Uroporphyrinogen III <=> Coproporphyrinogen III + 4 CO2 (R03197, EC 4.1.1.37). Catalysed by uroporphyrinogen decarboxylase: hemE (TUM22923_00250).
(8) Coproporphyrinogen III <=> Protoporphyrinogen IX. Coproporphyrinogen III + Oxygen <=> Protoporphyrinogen IX + 2 CO2 + 2 H2O (R03220, EC 1.3.3.3). Catalysed by coproporphyrinogen III oxidase: hemF (TUM22923_04040).
(9) Protoporphyrinogen IX <=> Protoporphyrin. Reaction R03222 or R09489 or R12605.
(10) Protoporphyrin <=> Heme. Protoporphyrin + Fe2+ <=> Heme + 2 H+ (R00310, EC 4.98.1.1). Catalysed by protoporphyrin/coproporphyrin ferrochelatase: hemH (TUM22923_15050).

[Reaction sequence 10]
(1) Oxaloacetate + Acetyl-CoA <=> Citrate. Citrate + CoA <=> Acetyl-CoA + H2O + Oxaloacetate (R00351, EC 2.3.3.1). Catalysed by citrate synthase: gltA (TUM22923_08940).

The pathway described above: Metabolic pathways - Polynucleobacter sp. TUM22923
KEGG pathway polt01100
Class: Pathway map
